A KEGG organism pathway
Organism: Burkholderia mallei 23344 (Prokaryotes > Bacteria > Betaproteobacteria > Burkholderia)
Derived from the reference map by orthology, which does not show that the pathway is active here.

[Reactions]
7-Methyl-3-oxo-6-octenoyl-CoA => 5-Methylhex-4-enoyl-CoA. 7-Methyl-3-oxo-6-octenoyl-CoA + CoA <=> 5-Methylhex-4-enoyl-CoA + Acetyl-CoA (R08091, EC 2.3.1.16). Catalysed by acetyl-CoA acyltransferase: DM55_1602, DM55_73.
(2E)-5-Methylhexa-2,4-dienoyl-CoA => 3-Hydroxy-5-methylhex-4-enoyl-CoA. (2E)-5-Methylhexa-2,4-dienoyl-CoA + H2O <=> 3-Hydroxy-5-methylhex-4-enoyl-CoA (R08093, EC 4.2.1.17). Catalysed by enoyl-CoA hydratase: DM55_4125; 3-hydroxyacyl-CoA dehydrogenase / enoyl-CoA hydratase / 3-hydroxybutyryl-CoA epimerase: DM55_1174.
3-Hydroxy-5-methylhex-4-enoyl-CoA => 5-Methyl-3-oxo-4-hexenoyl-CoA. 3-Hydroxy-5-methylhex-4-enoyl-CoA + NAD+ <=> 5-Methyl-3-oxo-4-hexenoyl-CoA + NADH + H+ (R08094, EC 1.1.1.35). Catalysed by 3-hydroxyacyl-CoA dehydrogenase / enoyl-CoA hydratase / 3-hydroxybutyryl-CoA epimerase: DM55_1174.
5-Methyl-3-oxo-4-hexenoyl-CoA => 3-Methylcrotonyl-CoA. 5-Methyl-3-oxo-4-hexenoyl-CoA + CoA <=> 3-Methylcrotonyl-CoA + Acetyl-CoA (R08095, EC 2.3.1.16). Catalysed by acetyl-CoA acyltransferase: DM55_1602, DM55_73.
cis-2-Methyl-5-isopropylhexa-2,5-dienoyl-CoA => 3-Hydroxy-2,6-dimethyl-5-methylene-heptanoyl-CoA. cis-2-Methyl-5-isopropylhexa-2,5-dienoyl-CoA + H2O <=> 3-Hydroxy-2,6-dimethyl-5-methylene-heptanoyl-CoA (R06411, EC 4.2.1.17). Catalysed by enoyl-CoA hydratase: DM55_4125; 3-hydroxyacyl-CoA dehydrogenase / enoyl-CoA hydratase / 3-hydroxybutyryl-CoA epimerase: DM55_1174.
trans-2-Methyl-5-isopropylhexa-2,5-dienoyl-CoA => 3-Hydroxy-2,6-dimethyl-5-methylene-heptanoyl-CoA. trans-2-Methyl-5-isopropylhexa-2,5-dienoyl-CoA + H2O <=> 3-Hydroxy-2,6-dimethyl-5-methylene-heptanoyl-CoA (R06412, EC 4.2.1.17). Catalysed by enoyl-CoA hydratase: DM55_4125; 3-hydroxyacyl-CoA dehydrogenase / enoyl-CoA hydratase / 3-hydroxybutyryl-CoA epimerase: DM55_1174.

Name of this pathway: Pinene, camphor and geraniol degradation - Burkholderia mallei 23344
KEGG pathway bmal00907
Class: Metabolism > Metabolism of terpenoids and polyketides
